Pentose phosphate pathway in Staphylococcus sp HGB0015
Subsystem of AGORA2 Staphylococcus sp HGB0015, a genome-scale metabolic model of Staphylococcus sp HGB0015, version 2.01. It holds 20 reactions and 18 genes.

1. Deoxyribokinase, EC 2.7.1.15
   ATP + 2-deoxy-D-ribose -> 2-deoxy-D-ribose 5-phosphate(2-) + ADP + H+  (cytosol)
   Genes: HMPREF1208_RS08680

2. 2-Deoxy-D-ribose-5-phosphate acetaldehyde-lyase, EC 4.1.2.4
   2-deoxy-D-ribose 5-phosphate(2-) <-> Acetaldehyde + Glyceraldehyde 3-phosphate  (cytosol)
   Genes: HMPREF1208_RS08135 or HMPREF1208_RS08920

3. Transaldolase, EC 2.2.1.2
   Glyceraldehyde 3-phosphate + Sedoheptulose 7-phosphate <-> D-Erythrose 4-phosphate + D-Fructose 6-phosphate  (cytosol)
   Genes: HMPREF1208_RS05650

4. Sedoheptulose 1,7-bisphosphate D-glyceraldehyde-3-phosphate-lyase, EC 4.1.2.13
   Sedoheptulose 1,7-bisphosphate <-> Dihydroxyacetone phosphate + D-Erythrose 4-phosphate  (cytosol)
   Genes: HMPREF1208_RS10905 or HMPREF1208_RS08755

5. Transketolase, EC 2.2.1.1
   D-Erythrose 4-phosphate + D-xylulose 5-phosphate(2-) <-> D-Fructose 6-phosphate + Glyceraldehyde 3-phosphate  (cytosol)
   Genes: HMPREF1208_RS03665

6. Transketolase, EC 2.2.1.1
   alpha-D-Ribose 5-phosphate + D-xylulose 5-phosphate(2-) <-> Glyceraldehyde 3-phosphate + Sedoheptulose 7-phosphate  (cytosol)
   Genes: HMPREF1208_RS03665

7. ATPSedoheptulose 7-phosphate 1-phosphotransferase, EC 2.7.1.11
   ATP + Sedoheptulose 7-phosphate -> ADP + H+ + Sedoheptulose 1,7-bisphosphate  (cytosol)
   Genes: HMPREF1208_RS05240

8. 2-Deoxy-D-Ribose 1-Phosphate 1, 5-Phosphomutase Ec:5.4.2.7
   2-Deoxy-D-ribose 1-phosphate <-> 2-deoxy-D-ribose 5-phosphate(2-)  (cytosol)
   Genes: HMPREF1208_RS08140 or HMPREF1208_RS08925

9. Glucose 6-Phosphate Dehydrogenase, EC 1.1.1.363, 1.1.1.49
   D-Glucose 6-phosphate + NADP+ <-> 6-phospho-D-glucono-1,5-lactone + H+ + NADPH  (cytosol)
   Genes: HMPREF1208_RS04330

10. 6-Phosphogluconolactonase, EC 3.1.1.31
   6-phospho-D-glucono-1,5-lactone + H2O -> 6-Phospho-D-gluconate + H+  (cytosol)
   Genes: HMPREF1208_RS06505

11. Phosphogluconate Dehydrogenase, EC 1.1.1.351, 1.1.1.44
   6-Phospho-D-gluconate + NADP+ -> CO2 + NADPH + D-ribulose 5-phosphate(2-)  (cytosol)
   Genes: HMPREF1208_RS04340 or HMPREF1208_RS04340

12. Ribulose 5-Phosphate 3-Epimerase, EC 5.1.3.1
   D-ribulose 5-phosphate(2-) <-> D-xylulose 5-phosphate(2-)  (cytosol)
   Genes: HMPREF1208_RS03000

13. Ribose-5-Phosphate Isomerase, EC 5.3.1.6
   alpha-D-Ribose 5-phosphate <-> D-ribulose 5-phosphate(2-)  (cytosol)
   Genes: HMPREF1208_RS09970

14. phosphogluconate dehydrogenase, NAD-dependent
   6-Phospho-D-gluconate + NAD+ -> CO2 + NADH + D-ribulose 5-phosphate(2-)  (cytosol)
   Genes: HMPREF1208_RS04340

15. gluconokinase, EC 2.7.1.12
   ATP + D-gluconate -> 6-Phospho-D-gluconate + ADP + H+  (cytosol)
   Genes: HMPREF1208_RS06545

16. Phosphopentomutase, EC 5.4.2.-, 5.4.2.2, 5.4.2.7
   alpha-D-Ribose 1-phosphate <-> alpha-D-Ribose 5-phosphate  (cytosol)
   Genes: HMPREF1208_RS08140 or HMPREF1208_RS08925

17. Phosphoribosylpyrophosphate Synthetase, EC 2.7.6.1
   ATP + alpha-D-Ribose 5-phosphate <-> AMP + H+ + 5-Phospho-alpha-D-ribose 1-diphosphate  (cytosol)
   Genes: HMPREF1208_RS11375

18. Ribokinase, EC 2.7.1.15
   ATP + D-ribose -> ADP + H+ + alpha-D-Ribose 5-phosphate  (cytosol)
   Genes: HMPREF1208_RS08680

19. D-Ribulokinase, EC 2.7.1.47
   ATP + D-ribulose -> ADP + H+ + D-ribulose 5-phosphate(2-)  (cytosol)
   Genes: HMPREF1208_RS08475

20. L-ribulokinase (L-ribulose), EC 2.7.1.16
   ATP + L-Ribulose -> ADP + H+ + L-Ribulose 5-phosphate  (cytosol)
   Genes: HMPREF1208_RS08475